Pathway: Microbial metabolism in diverse environments - Panthera leo (lion)
KEGG pathway plez01120
Organism: Panthera leo (lion) (Eukaryotes > Animals > Mammals > Carnivora)
Derived from the reference map by orthology, which does not show that the pathway is active here.
Class: Pathway map

[Pentose phosphate pathway (Pentose phosphate cycle) (module M00004, complete in this genome)]
Step 1: beta-D-Glucose 6-phosphate <=> D-Glucono-1,5-lactone 6-phosphate. beta-D-Glucose 6-phosphate + NADP+ <=> D-Glucono-1,5-lactone 6-phosphate + NADPH + H+ (R02736, EC 1.1.1.363, 1.1.1.49). Catalysed by glucose-6-phosphate 1-dehydrogenase: G6PD (122218381). Alternatively: beta-D-Glucose 6-phosphate + NAD+ <=> D-Glucono-1,5-lactone 6-phosphate + NADH + H+ (R10907, EC 1.1.1.363). Catalysed by glucose-6-phosphate 1-dehydrogenase: G6PD.
Step 2: D-Glucono-1,5-lactone 6-phosphate <=> 6-Phospho-D-gluconate. D-Glucono-1,5-lactone 6-phosphate + H2O <=> 6-Phospho-D-gluconate (R02035, EC 3.1.1.31). Catalysed by 6-phosphogluconolactonase: PGLS (122214150).
Step 3: 6-Phospho-D-gluconate <=> D-Ribulose 5-phosphate. 6-Phospho-D-gluconate + NADP+ <=> D-Ribulose 5-phosphate + CO2 + NADPH + H+ (R01528, EC 1.1.1.44). Catalysed by 6-phosphogluconate dehydrogenase: PGD (122228624). Alternatively: 6-Phospho-D-gluconate + NAD+ <=> D-Ribulose 5-phosphate + CO2 + NADH + H+ (R10221, EC 1.1.1.343). Catalysed by 6-phosphogluconate dehydrogenase: PGD.
Step 4: D-Ribulose 5-phosphate <=> D-Xylulose 5-phosphate (R01529, EC 5.1.3.1). Catalysed by ribulose-phosphate 3-epimerase: RPE (122226573).
Step 5: From the product of step 3: D-Ribulose 5-phosphate <=> D-Ribose 5-phosphate. D-Ribose 5-phosphate <=> D-Ribulose 5-phosphate (R01056, EC 5.3.1.6). Catalysed by ribose 5-phosphate isomerase A: RPIA (122216308).
Step 6: D-Ribose 5-phosphate + D-Xylulose 5-phosphate <=> Sedoheptulose 7-phosphate + D-Glyceraldehyde 3-phosphate. Sedoheptulose 7-phosphate + D-Glyceraldehyde 3-phosphate <=> D-Ribose 5-phosphate + D-Xylulose 5-phosphate (R01641, EC 2.2.1.1). Catalysed by transketolase: TKT (122214454), TKTL2 (122217734).
Step 7: Sedoheptulose 7-phosphate + D-Glyceraldehyde 3-phosphate <=> D-Erythrose 4-phosphate + D-Fructose 6-phosphate (R08575, EC 2.2.1.2). Catalysed by transaldolase: TALDO1 (122199649).
Step 8: D-Erythrose 4-phosphate + D-Xylulose 5-phosphate <=> D-Fructose 6-phosphate + D-Glyceraldehyde 3-phosphate. D-Fructose 6-phosphate + D-Glyceraldehyde 3-phosphate <=> D-Erythrose 4-phosphate + D-Xylulose 5-phosphate (R01067, EC 2.2.1.1). Catalysed by transketolase: TKT, TKTL2.
Step 9: D-Fructose 6-phosphate <=> alpha-D-Glucose 6-phosphate. alpha-D-Glucose 6-phosphate <=> D-Fructose 6-phosphate (R13199, EC 5.3.1.9). Catalysed by glucose-6-phosphate isomerase: GPI (122207713).
Step 10: alpha-D-Glucose 6-phosphate <=> beta-D-Glucose 6-phosphate (R02739, EC 5.3.1.9). Catalysed by glucose-6-phosphate isomerase: GPI.

[Reductive pentose phosphate cycle (Calvin cycle) (module M00165, partly present)]
Step 1: CO2 + D-Ribulose 1,5-bisphosphate <=> 3-Phospho-D-glycerate. Reaction R00024. No gene is listed for this step.
Step 2: 3-Phospho-D-glycerate <=> 3-Phospho-D-glyceroyl phosphate. ATP + 3-Phospho-D-glycerate <=> ADP + 3-Phospho-D-glyceroyl phosphate (R01512, EC 2.7.2.3). Catalysed by phosphoglycerate kinase: PGK2 (122220007), 122222776.
Step 3: 3-Phospho-D-glyceroyl phosphate <=> D-Glyceraldehyde 3-phosphate. Reaction R01061 or R01063. No gene is listed for this step.
Step 4: D-Glyceraldehyde 3-phosphate <=> Glycerone phosphate (R01015, EC 5.3.1.1). Catalysed by triosephosphate isomerase (TIM): TPI1 (122224178).
Step 5: D-Glyceraldehyde 3-phosphate + Glycerone phosphate <=> D-Fructose 1,6-bisphosphate. D-Fructose 1,6-bisphosphate <=> Glycerone phosphate + D-Glyceraldehyde 3-phosphate (R01068, EC 4.1.2.13). Catalysed by fructose-bisphosphate aldolase, class I: ALDOB (122204718), ALDOC (122206163), ALDOA (122209489).
Step 6: D-Fructose 1,6-bisphosphate <=> D-Fructose 6-phosphate. D-Fructose 1,6-bisphosphate + H2O <=> D-Fructose 6-phosphate + Orthophosphate (R00762, EC 3.1.3.11). Catalysed by fructose-1,6-bisphosphatase I: FBP2 (122204921), FBP1 (122205257).
Step 7: D-Fructose 6-phosphate + D-Glyceraldehyde 3-phosphate <=> D-Erythrose 4-phosphate + D-Xylulose 5-phosphate. Reaction R01067 (TKT, TKTL2), as in step 8 of module M00004.
Step 8: D-Erythrose 4-phosphate + Glycerone phosphate <=> Sedoheptulose 1,7-bisphosphate. Sedoheptulose 1,7-bisphosphate <=> Glycerone phosphate + D-Erythrose 4-phosphate (R01829, EC 4.1.2.13). Catalysed by fructose-bisphosphate aldolase, class I: ALDOB, ALDOC, ALDOA.
Step 9: From the product of step 7: D-Erythrose 4-phosphate + D-Fructose 6-phosphate <=> Sedoheptulose 7-phosphate + D-Glyceraldehyde 3-phosphate. Reaction R08575 (TALDO1), as in step 7 of module M00004.
Step 10: From the product of step 8: Sedoheptulose 1,7-bisphosphate <=> Sedoheptulose 7-phosphate. Reaction R01845. No gene is listed for this step.
Step 11: Sedoheptulose 7-phosphate + D-Glyceraldehyde 3-phosphate <=> D-Ribose 5-phosphate + D-Xylulose 5-phosphate. Reaction R01641 (TKT, TKTL2), as in step 6 of module M00004.
Step 12: D-Ribose 5-phosphate <=> D-Ribulose 5-phosphate. Reaction R01056 (RPIA), as in step 5 of module M00004.
Step 13: From the product of step 11: D-Xylulose 5-phosphate <=> D-Ribulose 5-phosphate. Reaction R01529 (RPE), as in step 4 of module M00004.
Step 14: D-Ribulose 5-phosphate <=> D-Ribulose 1,5-bisphosphate. Reaction R01523. No gene is listed for this step.

[Further reactions]
- Acetyl-CoA <=> Malonyl-CoA. ATP + Acetyl-CoA + HCO3- <=> ADP + Orthophosphate + Malonyl-CoA (R00742, EC 6.4.1.2). Catalysed by acetyl-CoA carboxylase / biotin carboxylase 2: ACACB (122203074); acetyl-CoA carboxylase / biotin carboxylase 1: ACACA (122207253).
- 3-Hydroxypropionyl-CoA <=> Propenoyl-CoA. 3-Hydroxypropionyl-CoA <=> Propenoyl-CoA + H2O (R03045, EC 4.2.1.17). Catalysed by enoyl-CoA hydratase: ECHS1 (122202570); enoyl-CoA hydratase / 3-hydroxyacyl-CoA dehydrogenase / 3,2-trans-enoyl-CoA isomerase: EHHADH (122198473); enoyl-CoA hydratase / long-chain 3-hydroxyacyl-CoA dehydrogenase: HADHA (122216536).
- Propanoyl-CoA <=> (S)-Methylmalonyl-CoA. ATP + Propanoyl-CoA + HCO3- <=> ADP + Orthophosphate + (S)-Methylmalonyl-CoA (R01859, EC 6.4.1.3). Catalysed by propionyl-CoA carboxylase alpha subunit: PCCA (122214501); propionyl-CoA carboxylase beta subunit: PCCB (122230021).
- (S)-Methylmalonyl-CoA <=> (R)-Methylmalonyl-CoA. (R)-Methylmalonyl-CoA <=> (S)-Methylmalonyl-CoA (R02765, EC 5.1.99.1). Catalysed by methylmalonyl-CoA/ethylmalonyl-CoA epimerase: MCEE (122221707).
- (R)-Methylmalonyl-CoA <=> Succinyl-CoA (R00833, EC 5.4.99.2). Catalysed by methylmalonyl-CoA mutase: MMUT (122220002).
- Succinate <=> Fumarate. Quinone + Succinate <=> Hydroquinone + Fumarate (R02164, EC 1.3.5.1). Catalysed by succinate dehydrogenase (ubiquinone) flavoprotein subunit: SDHA (122228775); succinate dehydrogenase (ubiquinone) iron-sulfur subunit: SDHB (122227145); succinate dehydrogenase (ubiquinone) cytochrome b560 subunit: SDHC (122211407); succinate dehydrogenase (ubiquinone) membrane anchor subunit: SDHD (122199192).
- Fumarate <=> (S)-Malate. (S)-Malate <=> Fumarate + H2O (R01082, EC 4.2.1.2). Catalysed by fumarate hydratase, class II: FH (122212148).
- Crotonoyl-CoA <=> (S)-3-Hydroxybutanoyl-CoA. (S)-3-Hydroxybutanoyl-CoA <=> Crotonoyl-CoA + H2O (R03026, EC 4.2.1.17). Catalysed by enoyl-CoA hydratase: ECHS1; enoyl-CoA hydratase / 3-hydroxyacyl-CoA dehydrogenase / 3,2-trans-enoyl-CoA isomerase: EHHADH; enoyl-CoA hydratase / long-chain 3-hydroxyacyl-CoA dehydrogenase: HADHA.
- (S)-3-Hydroxybutanoyl-CoA <=> Acetoacetyl-CoA. (S)-3-Hydroxybutanoyl-CoA + NAD+ <=> Acetoacetyl-CoA + NADH + H+ (R01975, EC 1.1.1.35). Catalysed by 3-hydroxyacyl-CoA dehydrogenase: HADH (122217972); enoyl-CoA hydratase / 3-hydroxyacyl-CoA dehydrogenase / 3,2-trans-enoyl-CoA isomerase: EHHADH.
- Acetoacetyl-CoA <=> Acetyl-CoA. 2 Acetyl-CoA <=> CoA + Acetoacetyl-CoA (R00238, EC 2.3.1.9). Catalysed by acetyl-CoA C-acetyltransferase: ACAT1 (122200057), ACAT2 (122220561).
- Pyruvate <=> Oxaloacetate. ATP + Pyruvate + HCO3- <=> ADP + Orthophosphate + Oxaloacetate (R00344, EC 6.4.1.1). Catalysed by pyruvate carboxylase: PC (122199624).
- Oxaloacetate <=> (S)-Malate. (S)-Malate + NAD+ <=> Oxaloacetate + NADH + H+ (R00342, EC 1.1.1.37). Catalysed by malate dehydrogenase: MDH1 (122216113); malate dehydrogenase: MDH2 (122209616).
- 2-Oxoglutarate <=> Isocitrate. Isocitrate + NADP+ <=> 2-Oxoglutarate + CO2 + NADPH + H+ (R00267, EC 1.1.1.42). Catalysed by isocitrate dehydrogenase: IDH2 (122221606), IDH1 (122226563).
- Isocitrate <=> cis-Aconitate. Isocitrate <=> cis-Aconitate + H2O (R01900, EC 4.2.1.3). Catalysed by aconitate hydratase: ACO1 (122205241), ACO2 (122225177).
- cis-Aconitate <=> Citrate. Citrate <=> cis-Aconitate + H2O (R01325, EC 4.2.1.3). Catalysed by aconitate hydratase: ACO1, ACO2.
- Citrate <=> Acetyl-CoA. ATP + Citrate + CoA <=> ADP + Orthophosphate + Acetyl-CoA + Oxaloacetate (R00352, EC 2.3.3.8). Catalysed by ATP citrate (pro-S)-lyase: ACLY (122207248).
- (2S)-Ethylmalonyl-CoA <=> (2R)-Ethylmalonyl-CoA (R09979, EC 5.1.99.1). Catalysed by methylmalonyl-CoA/ethylmalonyl-CoA epimerase: MCEE.
- Oxaloacetate + Acetyl-CoA <=> Citrate. Citrate + CoA <=> Acetyl-CoA + H2O + Oxaloacetate (R00351, EC 2.3.3.1). Catalysed by citrate synthase: CS (122224699).
- Isocitrate <=> Oxalosuccinate. Isocitrate + NADP+ <=> Oxalosuccinate + NADPH + H+ (R01899, EC 1.1.1.42). Catalysed by isocitrate dehydrogenase: IDH2, IDH1.
- Oxalosuccinate <=> 2-Oxoglutarate. Oxalosuccinate <=> 2-Oxoglutarate + CO2 (R00268, EC 1.1.1.42). Catalysed by isocitrate dehydrogenase: IDH2, IDH1.
- 2-Oxoglutarate <=> L-Glutamate. L-Glutamate + NADP+ + H2O <=> 2-Oxoglutarate + Ammonia + NADPH + H+ (R00248, EC 1.4.1.3). Catalysed by glutamate dehydrogenase (NAD(P)+): GLUD1 (122202012), 122203223.
- Glutaryl-CoA <=> Crotonoyl-CoA. Glutaryl-CoA + Electron-transferring flavoprotein <=> Crotonoyl-CoA + Reduced electron-transferring flavoprotein + CO2 (R02488, EC 1.3.8.6). Catalysed by glutaryl-CoA dehydrogenase: GCDH (122214019).
- L-2-Aminoadipate <=> 2-Oxoadipate. L-2-Aminoadipate + 2-Oxoglutarate <=> 2-Oxoadipate + L-Glutamate (R01939, EC 2.6.1.39). Catalysed by kynurenine/2-aminoadipate aminotransferase: AADAT (122217708).
- Glycine <=> L-Serine. 5,10-Methylenetetrahydrofolate + Glycine + H2O <=> Tetrahydrofolate + L-Serine (R00945, EC 2.1.2.1). Catalysed by glycine hydroxymethyltransferase: SHMT1 (122206556), SHMT2 (122224728).
- L-Serine <=> Hydroxypyruvate. L-Serine + Glyoxylate <=> Hydroxypyruvate + Glycine (R00588, EC 2.6.1.45). Catalysed by alanine-glyoxylate transaminase / serine-glyoxylate transaminase / serine-pyruvate transaminase: AGXT (122228491).
- Hydroxypyruvate <=> D-Glycerate. D-Glycerate + NAD+ <=> Hydroxypyruvate + NADH + H+ (R01388, EC 1.1.1.81). Catalysed by glyoxylate/hydroxypyruvate reductase: GRHPR (122204848).
- D-Glycerate <=> 2-Phospho-D-glycerate. D-Glycerate + ATP <=> 2-Phospho-D-glycerate + ADP (R08572, EC 2.7.1.165). Catalysed by glycerate 2-kinase: GLYCTK (122214429).
- 2-Phospho-D-glycerate <=> Phosphoenolpyruvate. 2-Phospho-D-glycerate <=> Phosphoenolpyruvate + H2O (R00658, EC 4.2.1.11). Catalysed by enolase 1/2/3: ENO3 (122206090), ENO2 (122224183), ENO1 (122226567).
- 5-Carboxy-2-pentenoyl-CoA <=> (3S)-3-Hydroxyadipyl-CoA. 5-Carboxy-2-pentenoyl-CoA + H2O <=> (3S)-3-Hydroxyadipyl-CoA (R06942, EC 4.2.1.17). Catalysed by enoyl-CoA hydratase: ECHS1; enoyl-CoA hydratase / 3-hydroxyacyl-CoA dehydrogenase / 3,2-trans-enoyl-CoA isomerase: EHHADH; enoyl-CoA hydratase / long-chain 3-hydroxyacyl-CoA dehydrogenase: HADHA.
- (3S)-3-Hydroxyadipyl-CoA <=> 3-Oxoadipyl-CoA. (3S)-3-Hydroxyadipyl-CoA + NAD+ <=> 3-Oxoadipyl-CoA + NADH + H+ (R06941, EC 1.1.1.35). Catalysed by 3-hydroxyacyl-CoA dehydrogenase: HADH; enoyl-CoA hydratase / 3-hydroxyacyl-CoA dehydrogenase / 3,2-trans-enoyl-CoA isomerase: EHHADH.
- Oxaloacetate <=> L-Aspartate. L-Aspartate + 2-Oxoglutarate <=> Oxaloacetate + L-Glutamate (R00355, EC 2.6.1.1). Catalysed by aspartate aminotransferase, cytoplasmic: GOT1 (122202246), GOT1L1 (122217623); aspartate aminotransferase, mitochondrial: GOT2 (122208427).
- Pyruvate <=> L-Alanine. L-Alanine + 2-Oxoglutarate <=> Pyruvate + L-Glutamate (R00258, EC 2.6.1.2). Catalysed by alanine transaminase: GPT2 (122208347), GPT (122210962).
- Acetate <=> Acetyl-CoA. ATP + Acetate + CoA <=> AMP + Diphosphate + Acetyl-CoA (R00235, EC 6.2.1.1). Catalysed by acetyl-CoA synthetase: ACSS2 (122215627), ACSS1 (122215886).
- Formate + Tetrahydrofolate <=> 10-Formyltetrahydrofolate. Tetrahydrofolate + Formate + ATP <=> ADP + Orthophosphate + 10-Formyltetrahydrofolate (R00943, EC 6.3.4.3). Catalysed by methylenetetrahydrofolate dehydrogenase (NADP+) / methenyltetrahydrofolate cyclohydrolase / formyltetrahydrofolate synthetase: MTHFD1 (122222812).
- 10-Formyltetrahydrofolate <=> 5,10-Methenyltetrahydrofolate. 5,10-Methenyltetrahydrofolate + H2O <=> 10-Formyltetrahydrofolate + H+ (R01655, EC 3.5.4.9). Catalysed by methylenetetrahydrofolate dehydrogenase (NADP+) / methenyltetrahydrofolate cyclohydrolase / formyltetrahydrofolate synthetase: MTHFD1.
- 5,10-Methenyltetrahydrofolate <=> 5,10-Methylenetetrahydrofolate. 5,10-Methylenetetrahydrofolate + NADP+ <=> 5,10-Methenyltetrahydrofolate + NADPH (R01220, EC 1.5.1.5). Catalysed by methylenetetrahydrofolate dehydrogenase (NADP+) / methenyltetrahydrofolate cyclohydrolase / formyltetrahydrofolate synthetase: MTHFD1.
- (2R)-3-Sulfolactate <=> 3-Sulfopyruvate. (2R)-3-Sulfolactate + NAD+ <=> 3-Sulfopyruvate + NADH + H+ (R07136, EC 1.1.1.37). Catalysed by malate dehydrogenase: MDH1; malate dehydrogenase: MDH2.
- 3-Oxopropanoate <=> Acetyl-CoA. 3-Oxopropanoate + CoA + NAD+ <=> Acetyl-CoA + CO2 + NADH + H+ (R00705, EC 1.2.1.18, 1.2.1.27). Catalysed by malonate-semialdehyde dehydrogenase (acetylating) / methylmalonate-semialdehyde dehydrogenase: ALDH6A1 (122222928).
- 3-Oxopropanoate <=> Acetyl-CoA. 3-Oxopropanoate + CoA + NADP+ <=> Acetyl-CoA + CO2 + NADPH + H+ (R00706, EC 1.2.1.18). Catalysed by malonate-semialdehyde dehydrogenase (acetylating) / methylmalonate-semialdehyde dehydrogenase: ALDH6A1.
- Glycerone <=> Glycerone phosphate. ATP + Glycerone <=> ADP + Glycerone phosphate (R01011, EC 2.7.1.29). Catalysed by triose/dihydroxyacetone kinase / FAD-AMP lyase (cyclizing): TKFC (122200477).
- D-Fructose 6-phosphate <=> D-Fructose 1,6-bisphosphate. ATP + D-Fructose 6-phosphate <=> ADP + D-Fructose 1,6-bisphosphate (R00756, EC 2.7.1.11). Catalysed by 6-phosphofructokinase 1: PFKL (122198570), PFKP (122223808), PFKM (122224477).
- (S)-Malate <=> Pyruvate + CO2. (S)-Malate + NADP+ <=> Pyruvate + CO2 + NADPH + H+ (R00216, EC 1.1.1.40). Catalysed by malate dehydrogenase (oxaloacetate-decarboxylating)(NADP+): ME3 (122201446), ME1 (122220138).
- Sulfate <=> Adenylyl sulfate. ATP + Sulfate <=> Diphosphate + Adenylyl sulfate (R00529, EC 2.7.7.4). Catalysed by 3'-phosphoadenosine 5'-phosphosulfate synthase: PAPSS2 (122202106), PAPSS1 (122217973).
- Adenylyl sulfate <=> 3'-Phosphoadenylyl sulfate. ATP + Adenylyl sulfate <=> ADP + 3'-Phosphoadenylyl sulfate (R00509, EC 2.7.1.25). Catalysed by 3'-phosphoadenosine 5'-phosphosulfate synthase: PAPSS2, PAPSS1.
- Acetaldehyde <=> Acetate. Acetaldehyde + NAD+ + H2O <=> Acetate + NADH + H+ (R00710, EC 1.2.1.3). Catalysed by aldehyde dehydrogenase (NAD+): ALDH2 (122204269), ALDH1B1 (122205191), ALDH3A2 (122206227), ALDH16A1 (122207912); aldehyde dehydrogenase family 9 member A1: ALDH9A1 (122211470); aldehyde dehydrogenase family 7 member A1: ALDH7A1 (122217206).
- Acetaldehyde <=> Acetate. Acetaldehyde + NADP+ + H2O <=> Acetate + NADPH + H+ (R00711, EC 1.2.1.5). Catalysed by aldehyde dehydrogenase (NAD(P)+): ALDH3B1 (122199611), 122199735, ALDH3A1 (122206623).
- Ethylene oxide <=> Ethylene glycol. Ethylene oxide + H2O <=> Ethylene glycol (R05842, EC 3.3.2.10). Catalysed by soluble epoxide hydrolase / lipid-phosphate phosphatase: EPHX2 (122217640).
- Glycolate <=> Glyoxylate. Glycolate + NADP+ <=> Glyoxylate + NADPH + H+ (R00465, EC 1.1.1.79). Catalysed by glyoxylate/hydroxypyruvate reductase: GRHPR.
- Glycolate <=> Glyoxylate. Glycolate + Oxygen <=> Glyoxylate + Hydrogen peroxide (R00475, EC 1.1.3.15). Catalysed by (S)-2-hydroxy-acid oxidase: HAO1 (122214957), HAO2 (122227443).
- Succinate <=> Succinyl-CoA. ITP + Succinate + CoA <=> IDP + Orthophosphate + Succinyl-CoA (R00727, EC 6.2.1.4). Catalysed by succinyl-CoA synthetase alpha subunit: SUCLG1 (122216258); succinyl-CoA synthetase beta subunit: SUCLA2 (122207276), SUCLG2 (122214543).
- Fumarate + Acetoacetate <=> 4-Fumarylacetoacetate. Acetoacetate + Fumarate <=> 4-Fumarylacetoacetate + H2O (R01364, EC 3.7.1.2). Catalysed by fumarylacetoacetase: FAH (122221516).
- Pyruvate <=> Phosphoenolpyruvate. ATP + Pyruvate <=> ADP + Phosphoenolpyruvate (R00200, EC 2.7.1.40). Catalysed by pyruvate kinase: PKM (122221833).
- Pyruvate <=> Acetyl-CoA. Pyruvate + CoA + NAD+ <=> Acetyl-CoA + CO2 + NADH + H+ (R00209, EC 1.2.1.104). Catalysed by pyruvate dehydrogenase E1 component subunit alpha: PDHA2 (122217071); pyruvate dehydrogenase E1 component subunit beta: PDHB (122214502); dihydrolipoyl dehydrogenase: DLD (122206182); pyruvate dehydrogenase E2 component (dihydrolipoyllysine-residue acetyltransferase): DLAT (122199186).
- Succinate semialdehyde <=> Succinate. Succinate semialdehyde + NAD+ + H2O <=> Succinate + NADH + H+ (R00713, EC 1.2.1.24). Catalysed by succinate-semialdehyde dehydrogenase: ALDH5A1 (122219505).
- Oxaloacetate <=> Phosphoenolpyruvate. GTP + Oxaloacetate <=> GDP + Phosphoenolpyruvate + CO2 (R00431, EC 4.1.1.32). Catalysed by phosphoenolpyruvate carboxykinase (GTP): PCK1 (122214861), PCK2 (122222371).
- Oxaloacetate <=> Phosphoenolpyruvate. ITP + Oxaloacetate <=> IDP + Phosphoenolpyruvate + CO2 (R00726, EC 4.1.1.32). Catalysed by phosphoenolpyruvate carboxykinase (GTP): PCK1, PCK2.
- L-Glutamate <=> 2-Oxoglutarate. L-Glutamate + NAD+ + H2O <=> 2-Oxoglutarate + Ammonia + NADH + H+ (R00243, EC 1.4.1.3). Catalysed by glutamate dehydrogenase (NAD(P)+): GLUD1, 122203223.
- 2-Oxoglutarate <=> Succinyl-CoA. 2-Oxoglutarate + CoA + NAD+ <=> Succinyl-CoA + CO2 + NADH + H+ (R08549, EC 1.2.1.105). Catalysed by 2-oxoglutarate dehydrogenase E1 component: OGDHL (122202540), OGDH (122205138); dihydrolipoyl dehydrogenase: DLD; 2-oxoglutarate dehydrogenase E2 component (dihydrolipoamide succinyltransferase): DLST (122222940).
- L-Glutamate <=> 4-Aminobutanoate. L-Glutamate <=> 4-Aminobutanoate + CO2 (R00261, EC 4.1.1.15). Catalysed by glutamate decarboxylase: 122203156, GAD2 (122225512), GAD1 (122227867).
- 4-Aminobutanoate <=> Succinate semialdehyde. 4-Aminobutanoate + 2-Oxoglutarate <=> Succinate semialdehyde + L-Glutamate (R01648, EC 2.6.1.19). Catalysed by 4-aminobutyrate aminotransferase / (S)-3-amino-2-methylpropionate transaminase: ABAT (122210338).
- L-Glutamate <=> L-Glutamyl-tRNA(Glu). tRNA(Glu) + L-Glutamate + ATP <=> L-Glutamyl-tRNA(Glu) + Diphosphate + AMP (R05578, EC 6.1.1.17). Catalysed by glutamyl-tRNA synthetase: EARS2 (122209573); bifunctional glutamyl/prolyl-tRNA synthetase: EPRS1 (122211678).
- 5-Aminolevulinate <=> Porphobilinogen. 2 5-Aminolevulinate <=> Porphobilinogen + 2 H2O (R00036, EC 4.2.1.24). Catalysed by porphobilinogen synthase: ALAD (122205121).
- Porphobilinogen <=> Hydroxymethylbilane. 4 Porphobilinogen + H2O <=> Hydroxymethylbilane + 4 Ammonia (R00084, EC 2.5.1.61). Catalysed by hydroxymethylbilane synthase: HMBS (122199916).
- Hydroxymethylbilane <=> Uroporphyrinogen III. Hydroxymethylbilane <=> Uroporphyrinogen III + H2O (R03165, EC 4.2.1.75). Catalysed by uroporphyrinogen-III synthase: UROS (122202057).
- Isocitrate <=> 2-Oxoglutarate. Isocitrate + NAD+ <=> 2-Oxoglutarate + CO2 + NADH + H+ (R00709, EC 1.1.1.41). Catalysed by isocitrate dehydrogenase (NAD+): IDH3G (122200639), IDH3B (122215741), IDH3A (122221493).
- 3-Phospho-D-glycerate <=> 3-Phosphonooxypyruvate. 3-Phospho-D-glycerate + NAD+ <=> 3-Phosphonooxypyruvate + NADH + H+ (R01513, EC 1.1.1.95). Catalysed by D-3-phosphoglycerate dehydrogenase / 2-oxoglutarate reductase: PHGDH (122228561).
- D-Ribose 5-phosphate <=> 5-Phospho-alpha-D-ribose 1-diphosphate. ATP + D-Ribose 5-phosphate <=> AMP + 5-Phospho-alpha-D-ribose 1-diphosphate (R01049, EC 2.7.6.1). Catalysed by ribose-phosphate pyrophosphokinase: PRPS1L1 (122213493).
- L-Pipecolate <=> (S)-2,3,4,5-Tetrahydropyridine-2-carboxylate. L-Pipecolate + Oxygen <=> (S)-2,3,4,5-Tetrahydropyridine-2-carboxylate + Hydrogen peroxide (R02204, EC 1.5.3.7). Catalysed by sarcosine oxidase / L-pipecolate oxidase: PIPOX (122206846).
- L-2-Aminoadipate 6-semialdehyde <=> L-2-Aminoadipate. L-2-Aminoadipate 6-semialdehyde + NAD+ + H2O <=> L-2-Aminoadipate + NADH + H+ (R03102, EC 1.2.1.31). Catalysed by aldehyde dehydrogenase family 7 member A1: ALDH7A1.
- L-2-Aminoadipate 6-semialdehyde <=> L-2-Aminoadipate. L-2-Aminoadipate 6-semialdehyde + NADP+ + H2O <=> L-2-Aminoadipate + NADPH + H+ (R03103, EC 1.2.1.31). Catalysed by aldehyde dehydrogenase family 7 member A1: ALDH7A1.
- L-Serine <=> 5,10-Methylenetetrahydromethanopterin. L-Serine + 5,6,7,8-Tetrahydromethanopterin <=> 5,10-Methylenetetrahydromethanopterin + Glycine + H2O (R09099, EC 2.1.2.1). Catalysed by glycine hydroxymethyltransferase: SHMT1, SHMT2.
- 2-Phospho-D-glycerate <=> 3-Phospho-D-glycerate (R01518, EC 5.4.2.11). Catalysed by 2,3-bisphosphoglycerate-dependent phosphoglycerate mutase: PGAM1 (122202346), PGAM2 (122205015); bisphosphoglycerate/phosphoglycerate mutase: BPGM (122211803).
- alpha-D-Glucose 6-phosphate <=> beta-D-Fructose 6-phosphate (R02740, EC 5.3.1.9). Catalysed by glucose-6-phosphate isomerase: GPI.
- Homogentisate <=> 4-Maleylacetoacetate. Homogentisate + Oxygen <=> 4-Maleylacetoacetate (R02519, EC 1.13.11.5). Catalysed by homogentisate 1,2-dioxygenase: HGD (122198678).
- 4-Maleylacetoacetate <=> 4-Fumarylacetoacetate (R03181, EC 5.2.1.2). Catalysed by maleylacetoacetate isomerase: GSTZ1 (122222982).
- 3-Fumarylpyruvate <=> Fumarate + Pyruvate. 3-Fumarylpyruvate + H2O <=> Fumarate + Pyruvate (R01085, EC 3.7.1.5). Catalysed by acylpyruvate hydrolase: FAHD1 (122209623).
- Gentisate aldehyde <=> 2,5-Dihydroxybenzoate. 2,5-Dihydroxybenzoate + Hydrogen peroxide <=> Gentisate aldehyde + Oxygen + H2O (R02657, EC 1.2.3.1). Catalysed by aldehyde oxidase: 122226472.
- S-(Hydroxymethyl)glutathione <=> S-Formylglutathione. S-(Hydroxymethyl)glutathione + NAD+ <=> S-Formylglutathione + NADH + H+ (R06983, EC 1.1.1.284). Catalysed by S-(hydroxymethyl)glutathione dehydrogenase / alcohol dehydrogenase: ADH5 (122218020).
- S-Formylglutathione <=> Formate. S-Formylglutathione + H2O <=> Formate + Glutathione (R00527, EC 3.1.2.12). Catalysed by S-formylglutathione hydrolase: ESD (122207902), 122221436.
- 5-Methyltetrahydrofolate <=> 5,10-Methylenetetrahydrofolate. 5-Methyltetrahydrofolate + NADP+ <=> 5,10-Methylenetetrahydrofolate + NADPH + H+ (R01224, EC 1.5.1.53). Catalysed by methylenetetrahydrofolate reductase (NADPH): MTHFR (122228801).
- D-Gluconic acid <=> 6-Phospho-D-gluconate. ATP + D-Gluconic acid <=> ADP + 6-Phospho-D-gluconate (R01737, EC 2.7.1.12). Catalysed by gluconokinase: IDNK (122205617).
- Xanthine <=> Urate. Xanthine + NAD+ + H2O <=> Urate + NADH + H+ (R02103, EC 1.17.1.4). Catalysed by xanthine dehydrogenase/oxidase: 122216452.
- Urate <=> 5-Hydroxyisourate. Urate + Oxygen + H2O <=> 5-Hydroxyisourate + Hydrogen peroxide (R02106, EC 1.7.3.3). Catalysed by urate oxidase: 122227725.
- 5-Hydroxyisourate <=> 5-Hydroxy-2-oxo-4-ureido-2,5-dihydro-1H-imidazole-5-carboxylate. 5-Hydroxyisourate + H2O <=> 5-Hydroxy-2-oxo-4-ureido-2,5-dihydro-1H-imidazole-5-carboxylate (R06601, EC 3.5.2.17). Catalysed by 5-hydroxyisourate hydrolase: 122209214.
- Allantoate <=> (S)-Ureidoglycolate + Urea. Allantoate + H2O <=> (S)-Ureidoglycolate + Urea (R02422, EC 3.5.3.4). Catalysed by allantoicase: ALLC (122216657).
- Ammonia <=> L-Glutamine. ATP + L-Glutamate + Ammonia <=> ADP + Orthophosphate + L-Glutamine (R00253, EC 6.3.1.2). Catalysed by glutamine synthetase: 122211249, GLUL (122211577).
- 1,3,7-Trimethyluric acid <=> 3,6,8-Trimethylallantoin. 1,3,7-Trimethyluric acid + Oxygen + 2 H2O <=> 3,6,8-Trimethylallantoin + CO2 + Hydrogen peroxide (R07981, EC 1.7.3.3). Catalysed by urate oxidase: 122227725.
- 3'-Phosphoadenylyl sulfate <=> Adenylyl sulfate. 3'-Phosphoadenylyl sulfate + H2O <=> Adenylyl sulfate + Orthophosphate (R00508, EC 3.1.3.7). Catalysed by 3'(2'), 5'-bisphosphate nucleotidase: BPNT1 (122211449); Golgi-resident PAP phosphatase: BPNT2 (122210457).
- Sulfite <=> Sulfate. Sulfite + Oxygen + H2O <=> Sulfate + Hydrogen peroxide (R00533, EC 1.8.3.1). Catalysed by sulfite oxidase: SUOX (122224671).
- Hydrogen sulfide <=> S-Sulfanylglutathione. Hydrogen sulfide + Glutathione + Quinone <=> S-Sulfanylglutathione + Hydroquinone (R11929, EC 1.8.5.8). Catalysed by eukaryotic sulfide quinone oxidoreductase: SQOR (122222079).
- S-Sulfanylglutathione <=> Sulfite. S-Sulfanylglutathione + Oxygen + H2O <=> Glutathione + Sulfite (R08678, EC 1.13.11.18). Catalysed by sulfur dioxygenase: ETHE1 (122208482).
- Methanethiol <=> Hydrogen sulfide. Methanethiol + Oxygen + H2O <=> Hydrogen sulfide + Formaldehyde + Hydrogen peroxide (R01851, EC 1.8.3.4). Catalysed by methanethiol oxidase: SELENBP1 (122228710).
- Thiosulfate <=> Sulfite. Thiosulfate + Cyanide ion <=> Sulfite + Thiocyanate (R01931, EC 2.8.1.1). Catalysed by thiosulfate/3-mercaptopyruvate sulfurtransferase: MPST (122225086), TST (122225088).
- Carbamoyl phosphate <=> Ammonia + CO2. 2 ATP + Ammonia + CO2 + H2O <=> 2 ADP + Orthophosphate + Carbamoyl phosphate (R00149, EC 6.3.4.16). Catalysed by carbamoyl-phosphate synthase (ammonia): CPS1 (122226581).
- D-Glucose 1-phosphate <=> UDP-glucose. UTP + D-Glucose 1-phosphate <=> Diphosphate + UDP-glucose (R00289, EC 2.7.7.9). Catalysed by UTP--glucose-1-phosphate uridylyltransferase: UGP2 (122216110).
- UDP-glucose <=> UDP-glucuronate. UDP-glucose + H2O + 2 NAD+ <=> UDP-glucuronate + 2 NADH + 2 H+ (R00286, EC 1.1.1.22). Catalysed by UDPglucose 6-dehydrogenase: UGDH (122218307).
- O-Phospho-L-serine <=> L-Serine. O-Phospho-L-serine + H2O <=> L-Serine + Orthophosphate (R00582, EC 3.1.3.3). Catalysed by phosphoserine phosphatase: PSPH (122209541).
- Ethanol <=> Acetaldehyde. Ethanol + NADP+ <=> Acetaldehyde + NADPH + H+ (R00746, EC 1.1.1.2). Catalysed by alcohol dehydrogenase (NADP+): AKR1A1 (122226923).
- Ethanol <=> Acetaldehyde. Ethanol + NAD+ <=> Acetaldehyde + NADH + H+ (R00754, EC 1.1.1.1). Catalysed by S-(hydroxymethyl)glutathione dehydrogenase / alcohol dehydrogenase: ADH5.
- D-Fructose <=> D-Fructose 1-phosphate. ATP + D-Fructose <=> ADP + D-Fructose 1-phosphate (R00866, EC 2.7.1.3). Catalysed by ketohexokinase: KHK (122216513).
- D-Fructose 1-phosphate <=> Glycerone phosphate. D-Fructose 1-phosphate <=> Glycerone phosphate + D-Glyceraldehyde (R02568, EC 4.1.2.13). Catalysed by fructose-bisphosphate aldolase, class I: ALDOB, ALDOC, ALDOA.
- alpha-D-Glucose <=> beta-D-Glucose (R01602, EC 5.1.3.3). Catalysed by aldose 1-epimerase: GALM (122216405).
- beta-D-Glucose <=> beta-D-Glucose 6-phosphate. ATP + beta-D-Glucose <=> ADP + beta-D-Glucose 6-phosphate (R01600, EC 2.7.1.1, 2.7.1.2). Catalysed by hexokinase: HK1 (122201625), HKDC1 (122202493), HK2 (122216242), HK3 (122224226); glucokinase: GCK (122213436).
- beta-D-Glucose <=> beta-D-Glucose 6-phosphate. beta-D-Glucose + ADP <=> beta-D-Glucose 6-phosphate + AMP (R09086, EC 2.7.1.147). Catalysed by ADP-dependent glucokinase: ADPGK (122221825).
- alpha-D-Glucose <=> alpha-D-Glucose 6-phosphate. ATP + alpha-D-Glucose <=> ADP + alpha-D-Glucose 6-phosphate (R01786, EC 2.7.1.1, 2.7.1.2). Catalysed by hexokinase: HK1, HKDC1, HK2, HK3; glucokinase: GCK.
- alpha-D-Glucose <=> alpha-D-Glucose 6-phosphate. alpha-D-Glucose + ADP <=> alpha-D-Glucose 6-phosphate + AMP (R09085, EC 2.7.1.147). Catalysed by ADP-dependent glucokinase: ADPGK.
- D-Glucose 1-phosphate <=> alpha-D-Glucose 6-phosphate (R00959, EC 5.4.2.2). Catalysed by phosphoglucomutase: PGM1 (122227470); phosphoglucomutase / phosphopentomutase: PGM2 (122218326).
- Butanoyl-CoA <=> Crotonoyl-CoA. Butanoyl-CoA + FAD <=> FADH2 + Crotonoyl-CoA (R01175, EC 1.3.8.1). Catalysed by butyryl-CoA dehydrogenase: ACADS (122203657).
- Benzoyl phosphate <=> Benzoate. Benzoyl phosphate + H2O <=> Benzoate + Orthophosphate (R01421, EC 3.6.1.7). Catalysed by acylphosphatase: ACYP2 (122216054), ACYP1 (122222948).
- Pyridoxal <=> 4-Pyridoxate. Pyridoxal + Oxygen + H2O <=> 4-Pyridoxate + Hydrogen peroxide (R01709, EC 1.2.3.1). Catalysed by aldehyde oxidase: 122226472.
- Pyridoxamine <=> Pyridoxal. Pyridoxamine + H2O + Oxygen <=> Pyridoxal + Ammonia + Hydrogen peroxide (R01710, EC 1.4.3.5). Catalysed by pyridoxamine 5'-phosphate oxidase: PNPO (122205946).
- Pyridoxine <=> Pyridoxal. Pyridoxine + Oxygen <=> Pyridoxal + Hydrogen peroxide (R01711, EC 1.4.3.5). Catalysed by pyridoxamine 5'-phosphate oxidase: PNPO.
- L-Threonine <=> Glycine. L-Threonine <=> Glycine + Acetaldehyde (R00751, EC 4.1.2.48). Catalysed by threonine aldolase: 122206580.
- (S)-Lactate <=> Pyruvate. (S)-Lactate + NAD+ <=> Pyruvate + NADH + H+ (R00703, EC 1.1.1.27). Catalysed by L-lactate dehydrogenase: 122199973, 122210659.
- 6-Hydroxyhexanoic acid <=> Adipate semialdehyde. 6-Hydroxyhexanoic acid + NADP+ <=> Adipate semialdehyde + NADPH + H+ (R05231, EC 1.1.1.2). Catalysed by alcohol dehydrogenase (NADP+): AKR1A1.
- 3-Hydroxy-3-(4-methylpent-3-en-1-yl)glutaryl-CoA <=> 7-Methyl-3-oxo-6-octenoyl-CoA. 3-Hydroxy-3-(4-methylpent-3-en-1-yl)glutaryl-CoA <=> 7-Methyl-3-oxo-6-octenoyl-CoA + Acetate (R08090, EC 4.1.3.4). Catalysed by hydroxymethylglutaryl-CoA lyase: HMGCLL1 (122220040), HMGCL (122226493).
- 3-Hydroxy-5-methylhex-4-enoyl-CoA <=> 5-Methyl-3-oxo-4-hexenoyl-CoA. 3-Hydroxy-5-methylhex-4-enoyl-CoA + NAD+ <=> 5-Methyl-3-oxo-4-hexenoyl-CoA + NADH + H+ (R08094, EC 1.1.1.35). Catalysed by 3-hydroxyacyl-CoA dehydrogenase: HADH.
- O-Phospho-L-serine <=> 3-Phosphonooxypyruvate. O-Phospho-L-serine + 2-Oxoglutarate <=> 3-Phosphonooxypyruvate + L-Glutamate (R04173, EC 2.6.1.52). Catalysed by phosphoserine aminotransferase: 122205170.
- Protoanemonin <=> cis-Acetylacrylate. Protoanemonin + H2O <=> cis-Acetylacrylate (R05510, EC 3.1.1.45). Catalysed by carboxymethylenebutenolidase: CMBL (122228218).
- cis-4-Carboxymethylenebut-2-en-4-olide <=> 2-Maleylacetate. cis-4-Carboxymethylenebut-2-en-4-olide + H2O <=> 2-Maleylacetate (R03893, EC 3.1.1.45). Catalysed by carboxymethylenebutenolidase: CMBL.
- Chloroacetaldehyde <=> Chloroacetic acid. Chloroacetaldehyde + NAD+ + H2O <=> Chloroacetic acid + NADH + H+ (R05286, EC 1.2.1.3). Catalysed by aldehyde dehydrogenase (NAD+): ALDH2, ALDH1B1, ALDH3A2, ALDH16A1.
- trans-3-Chloro-2-propene-1-ol <=> trans-3-Chloroallyl aldehyde. trans-3-Chloro-2-propene-1-ol + NAD+ <=> trans-3-Chloroallyl aldehyde + NADH + H+ (R05233, EC 1.1.1.1). Catalysed by S-(hydroxymethyl)glutathione dehydrogenase / alcohol dehydrogenase: ADH5.
- trans-3-Chloroallyl aldehyde <=> trans-3-Chloroacrylic acid. trans-3-Chloroallyl aldehyde + H2O <=> trans-3-Chloroacrylic acid + 2 H+ (R05237, EC 1.2.1.3). Catalysed by aldehyde dehydrogenase (NAD+): ALDH2, ALDH1B1, ALDH3A2, ALDH16A1.
- cis-3-Chloro-2-propene-1-ol <=> cis-3-Chloroallyl aldehyde. cis-3-Chloro-2-propene-1-ol + NAD+ <=> cis-3-Chloroallyl aldehyde + NADH + H+ (R05234, EC 1.1.1.1). Catalysed by S-(hydroxymethyl)glutathione dehydrogenase / alcohol dehydrogenase: ADH5.
- cis-3-Chloroallyl aldehyde <=> cis-3-Chloroacrylic acid. cis-3-Chloroallyl aldehyde + H2O <=> cis-3-Chloroacrylic acid + 2 H+ (R05238, EC 1.2.1.3). Catalysed by aldehyde dehydrogenase (NAD+): ALDH2, ALDH1B1, ALDH3A2, ALDH16A1.
- Phenylacetaldehyde <=> Phenylacetic acid. Phenylacetaldehyde + NAD+ + H2O <=> Phenylacetic acid + NADH + H+ (R02536, EC 1.2.1.5). Catalysed by aldehyde dehydrogenase (NAD(P)+): ALDH3B1, 122199735, ALDH3A1.
- Phenylacetaldehyde <=> Phenylacetic acid. Phenylacetaldehyde + NADP+ + H2O <=> Phenylacetic acid + NADPH + H+ (R02537, EC 1.2.1.5). Catalysed by aldehyde dehydrogenase (NAD(P)+): ALDH3B1, 122199735, ALDH3A1.
- cis-2-Chloro-4-carboxymethylenebut-2-en-1,4-olide <=> 2-Chloromaleylacetate. cis-2-Chloro-4-carboxymethylenebut-2-en-1,4-olide + H2O <=> 2-Chloromaleylacetate (R05511, EC 3.1.1.45). Catalysed by carboxymethylenebutenolidase: CMBL.
- trans-4-Carboxymethylenebut-2-en-4-olide <=> 2-Maleylacetate. trans-4-Carboxymethylenebut-2-en-4-olide + H2O <=> 2-Maleylacetate (R06838, EC 3.1.1.45). Catalysed by carboxymethylenebutenolidase: CMBL.
- 2,5-Dichloro-carboxymethylenebut-2-en-4-olide <=> 2,5-Dichloro-4-oxohex-2-enedioate. 2,5-Dichloro-carboxymethylenebut-2-en-4-olide + H2O <=> 2,5-Dichloro-4-oxohex-2-enedioate (R06835, EC 3.1.1.45). Catalysed by carboxymethylenebutenolidase: CMBL.
- 1-Hydroxymethylnaphthalene <=> 1-Naphthaldehyde. 1-Hydroxymethylnaphthalene + NAD+ <=> 1-Naphthaldehyde + NADH + H+ (R06917, EC 1.1.1.1). Catalysed by S-(hydroxymethyl)glutathione dehydrogenase / alcohol dehydrogenase: ADH5.
- (2-Naphthyl)methanol <=> 2-Naphthaldehyde. (2-Naphthyl)methanol + NAD+ <=> 2-Naphthaldehyde + NADH + H+ (R06927, EC 1.1.1.1). Catalysed by S-(hydroxymethyl)glutathione dehydrogenase / alcohol dehydrogenase: ADH5.
- 2,4-Diamino-6-nitrotoluene <=> 4-Acetamido-2-amino-6-nitrotoluene. 2,4-Diamino-6-nitrotoluene + Acetyl-CoA <=> 4-Acetamido-2-amino-6-nitrotoluene + CoA (R08036, EC 2.3.1.5). Catalysed by arylamine N-acetyltransferase: 122217552.
- 5-Fluoromuconolactone <=> 2-Maleylacetate. 5-Fluoromuconolactone + H2O <=> 2-Maleylacetate + Hydrofluoric acid (R08120, EC 3.1.1.45). Catalysed by carboxymethylenebutenolidase: CMBL.
- 4-Fluoromuconolactone <=> 2-Maleylacetate. 4-Fluoromuconolactone + H2O <=> 2-Maleylacetate + Hydrofluoric acid (R08121, EC 3.1.1.45). Catalysed by carboxymethylenebutenolidase: CMBL.
- L-Fucose <=> L-Fucono-1,5-lactone. L-Fucose + NAD+ <=> L-Fucono-1,5-lactone + NADH + H+ (R08926, EC 1.1.1.122). Catalysed by D-threo-aldose 1-dehydrogenase: HSD17B14 (122208652).
- L-Fuconate <=> 2-Dehydro-3-deoxy-L-fuconate. L-Fuconate <=> 2-Dehydro-3-deoxy-L-fuconate + H2O (R03688, EC 4.2.1.68). Catalysed by L-fuconate dehydratase: ENOSF1 (122203591).
- 2,3,5-Trichlorodienelactone <=> 2,3,5-Trichloromaleylacetate. 2,3,5-Trichlorodienelactone + H2O <=> 2,3,5-Trichloromaleylacetate (R09136, EC 3.1.1.45). Catalysed by carboxymethylenebutenolidase: CMBL.
- 3-Chloro-2-methyldienelactone <=> 3-Chloro-2-methylmaleylacetate. 3-Chloro-2-methyldienelactone + H2O <=> 3-Chloro-2-methylmaleylacetate (R09220, EC 3.1.1.45). Catalysed by carboxymethylenebutenolidase: CMBL.
- 2-Chloro-5-methyl-cis-dienelactone <=> 2-Chloro-5-methylmaleylacetate. 2-Chloro-5-methyl-cis-dienelactone + H2O <=> 2-Chloro-5-methylmaleylacetate (R09222, EC 3.1.1.45). Catalysed by carboxymethylenebutenolidase: CMBL.

[Other genes on the map]
- AMACR (122227718): alpha-methylacyl-CoA racemase [K01796; EC 5.1.99.4]
- FUOM (122202082): L-fucose mutarotase [K02431; EC 5.1.3.29]
- PDHX (122199554): dihydrolipoamide dehydrogenase-binding protein of pyruvate dehydrogenase complex [K13997]

[Modules complete in this genome]
- Pentose phosphate pathway (Pentose phosphate cycle) (M00004)
- Pentose phosphate pathway, oxidative phase, glucose-6P => ribulose-5P (M00006)
- Pentose phosphate pathway, non-oxidative phase, fructose-6P => ribose-5P (M00007)
